Generated by homology with MetaCyc database (JunGeng/Microbiota-D3): 1,3-propanediol biosynthesis (engineered)
Organism: Bifidobacterium adolescentis ATCC 15703
4 reactions and 4 genes.

reaction | equation | compartment | EC | gene rule | PMID
GLUCOKIN-RXN: glucokinase;alpha-D-glucopyranose 6-kinase;ATP:D-glucose 6-phosphotransferase;hexokinase | ATP + D-Glucose → ADP + D-glucose-6-phosphate + H+ | system | 2.7.1.1, 2.7.1.2 | BAD_RS05815 [WP_011743440.1] | -
PGLUCISOM-RXN: phosphohexose isomerase;phosphoglucose isomerase;glucose-6-phosphate isomerase;Glucose-6-phosphate isomerase;glucose 6-phosphate isomerase | D-glucose-6-phosphate ⇌ beta-D-fructofuranose 6-phosphate | system | 5.3.1.9 | pgi [WP_026647255.1] | -
F16ALDOLASE-RXN: fructose-bisphosphate aldolase;fructose-1,6-bisphosphate aldolase;D-fructose-1,6-bisphosphate D-glyceraldehyde-3-phosphate-lyase (glycerone-phosphate-forming);fructose bisphosphate aldolase;D-fructose 1,6-bisphosphate aldolase | beta-D-fructose 1,6-bisphosphate ⇌ glycerone phosphate + D-glyceraldehyde 3-phosphate | system | 4.1.2.13 | fbaA [WP_011742616.1] | -
RXN0-7077: transport of D-glucose | → | several | - | BAD_RS08050 [WP_011743815.1] | -

Genes: BAD_RS05815, fbaA, BAD_RS08050, pgi